# Cardiolipin Biosynthesis CL(i-12:0/i-12:0/15:0/19:0) (SMP0553812)

Organism: Bos taurus
Category: Metabolite Pathway / Metabolic
Propagated by homology from SMP0375867

## Description
Cardiolipin (CL) is an important component of the inner mitochondrial membrane where it constitutes about 20% of the total lipid composition. It is essential for the optimal function of numerous enzymes that are involved in mitochondrial energy metabolism (Wikipedia). Cardiolipin biosynthesis occurs mainly in the mitochondria, but there also exists an alternative synthesis route for CDP-diacylglycerol that takes place in the endoplasmic reticulum. This second route may supplement this pathway. All membrane-localized enzymes are coloured dark green in the image. First, dihydroxyacetone phosphate (or glycerone phosphate) from glycolysis is used by the cytosolic enzyme glycerol-3-phosphate dehydrogenase [NAD(+)] to synthesize sn-glycerol 3-phosphate. Second, the mitochondrial outer membrane enzyme glycerol-3-phosphate acyltransferase esterifies an acyl-group to the sn-1 position of sn-glycerol 3-phosphate to form 1-acyl-sn-glycerol 3-phosphate (lysophosphatidic acid or LPA). Third, the enzyme 1-acyl-sn-glycerol-3-phosphate acyltransferase converts LPA into phosphatidic acid (PA or 1,2-diacyl-sn-glycerol 3-phosphate) by esterifying an acyl-group to the sn-2 position of the glycerol backbone. PA is then transferred to the inner mitochondrial membrane to continue cardiolipin synthesis. Fourth, magnesium-dependent phosphatidate cytidylyltransferase catalyzes the conversion of PA into CDP-diacylglycerol. Fifth, CDP-diacylglycerol--glycerol-3-phosphate 3-phosphatidyltransferase synthesizes phosphatidylglycerophosphate (PGP). Sixth, phosphatidylglycerophosphatase and protein-tyrosine phosphatase dephosphorylates PGP to form phosphatidylglycerol (PG). Last, cardiolipin synthase catalyzes the synthesis of cardiolipin by transferring a phosphatidyl group from a second CDP-diacylglycerol to PG. It requires a divalent metal cation cofactor.

## Proteins
Glycerol-3-phosphate dehydrogenase [NAD(+)], cytoplasmic (GPD1, Q5EA88); Glycerol-3-phosphate dehydrogenase [NAD(+)], cytoplasmic (GPD1, Q2HJE6); Phosphatidate cytidylyltransferase 2 (CDS2, A0JNC1); CDP-diacylglycerol--glycerol-3-phosphate 3-phosphatidyltransferase, mitochondrial (PGS1, Q2KJ28); Glycerol-3-phosphate acyltransferase; 1-Acyl-sn-glycerol-3-phosphate acyltransferase epsilon; Phosphatidylglycerophosphatase and protein-tyrosine phosphatase 1; Cardiolipin synthase

## Genes in the diagram
GPAM, AGPAT4, PTPMT1, CRLS1

## Metabolites
CDP-DG(i-12:0/i-12:0); Coenzyme A; Cytidine monophosphate; Cytidine triphosphate; Dihydroxyacetone phosphate; Glycerol 3-phosphate; Hydrogen Ion; Isododecanoyl-CoA; LysoPA(i-12:0/0:0); NAD; NADH; PA(i-12:0/i-12:0); PG(16:0/16:0); PGP(i-12:0/i-12:0); Phosphate; Pyrophosphate; Water

## Reactions among these elements
1. Dihydroxyacetone phosphate + NADH => Glycerol 3-phosphate + NAD; catalysed by Glycerol-3-phosphate dehydrogenase [NAD(+)], cytoplasmic (GPD1)
2. Isododecanoyl-CoA + Glycerol 3-phosphate => Coenzyme A + LysoPA(i-12:0/0:0); catalysed by Glycerol-3-phosphate acyltransferase
3. LysoPA(i-12:0/0:0) + Isododecanoyl-CoA => PA(i-12:0/i-12:0) + Coenzyme A; catalysed by 1-Acyl-sn-glycerol-3-phosphate acyltransferase epsilon
4. Cytidine triphosphate + PA(i-12:0/i-12:0) => Pyrophosphate + CDP-DG(i-12:0/i-12:0); catalysed by Phosphatidate cytidylyltransferase 2
5. CDP-DG(i-12:0/i-12:0) + Glycerol 3-phosphate => PGP(i-12:0/i-12:0) + Cytidine monophosphate; catalysed by CDP-diacylglycerol--glycerol-3-phosphate 3-phosphatidyltransferase, mitochondrial

## References
PMID 16305752, PMID 16276094, PMID 19393038